Pathway: Cyanoamino acid metabolism - Hyphomicrobium sp. 1Nfss2.1
KEGG pathway hyph00460
Organism: Hyphomicrobium sp. 1Nfss2.1 (Prokaryotes > Bacteria > Alphaproteobacteria > Hyphomicrobium)
The steps and any description are KEGG's general ones. This genome's genes are matched to them by orthology.
Only part of this genome's gene assignments is listed here.
Class: Metabolism > Metabolism of other amino acids

## Reactions
- 3-Cyano-L-alanine => gamma-Glutamyl-beta-cyanoalanine. 3-Cyano-L-alanine + L-Glutamate <=> gamma-Glutamyl-beta-cyanoalanine + H2O (R03970, EC 2.3.2.2). Catalysed by gamma-glutamyltranspeptidase / glutathione hydrolase: HNF_1888.
- 3-Aminopropiononitrile => gamma-Glutamyl-beta-aminopropiononitrile. 3-Aminopropiononitrile + L-Glutamate <=> gamma-Glutamyl-beta-aminopropiononitrile + H2O (R03971, EC 2.3.2.2). Catalysed by gamma-glutamyltranspeptidase / glutathione hydrolase: HNF_1888.
